# Novobiocin biosynthesis - Cutibacterium acnes KCOM 1861 (= ChDC B594)
KEGG pathway cacn00401
Organism: Cutibacterium acnes KCOM 1861 (= ChDC B594) (Prokaryotes > Bacteria > Actinomycetota > Cutibacterium)
Derived from the reference map by orthology, which does not show that the pathway is active here.
Class: Metabolism > Biosynthesis of other secondary metabolites

[Reactions]
L-Tyrosine <=> 3-(4-Hydroxyphenyl)pyruvate. L-Tyrosine + 2-Oxoglutarate <=> 3-(4-Hydroxyphenyl)pyruvate + L-Glutamate (R00734, EC 2.6.1.9). Catalysed by histidinol-phosphate aminotransferase: RN83_00590, RN83_06135.
Prephenate => 3-(4-Hydroxyphenyl)pyruvate. Prephenate + NAD+ <=> 3-(4-Hydroxyphenyl)pyruvate + CO2 + NADH + H+ (R01728, EC 1.3.1.12). Catalysed by prephenate dehydrogenase: RN83_06420.
